A KEGG organism pathway
Organism: Amycolatopsis sp. EV170708-02-1 (Prokaryotes > Bacteria > Actinomycetota > Amycolatopsis)
The steps and any description are KEGG's general ones. This genome's genes are matched to them by orthology.

Genes:
MJQ72_41705: peptidylprolyl isomerase [K03767; EC 5.2.1.8]

Name of this pathway: Viral life cycle - HIV-1 - Amycolatopsis sp. EV170708-02-1
KEGG pathway amye03250
Class: Genetic Information Processing > Information processing in viruses
